A KEGG organism pathway
Organism: Bacillus subtilis XF-1 (Prokaryotes > Bacteria > Bacilli > Bacillus)
Projected from a reference pathway through KEGG orthologs, so not all of it need apply to this organism.

Reaction sequence 1:
1. Nitrate <=> Nitrite. Nitrite + Acceptor + H2O <=> Nitrate + Reduced acceptor (R00798, EC 1.7.99.-). Catalysed by nitrate reductase / nitrite oxidoreductase, alpha subunit: narG (C663_3629); nitrate reductase / nitrite oxidoreductase, beta subunit: narH (C663_3628); assimilatory nitrate reductase catalytic subunit: nasC (C663_0321); nitrate reductase gamma subunit: narI (C663_3626).
2. Nitrite => Ammonia. Ammonia + 3 NAD+ + 2 H2O <=> Nitrite + 3 NADH + 3 H+ (R00787, EC 1.7.1.4). Catalysed by nitrite reductase [NAD(P)H] small subunit: nasE (C663_0319); nitrite reductase [NAD(P)H] large subunit: nasD (C663_0320), nasB (C663_0322). Alternatively: Ammonia + 3 NADP+ + 2 H2O <=> Nitrite + 3 NADPH + 3 H+ (R00789, EC 1.7.1.4). Catalysed by nitrite reductase [NAD(P)H] small subunit: nasE; nitrite reductase [NAD(P)H] large subunit: nasD, nasB.

Further reactions:
  Nitrate => Nitrite. Nitrate + Hydroquinone <=> Nitrite + Quinone + H2O (R09497, EC 1.7.5.1). Catalysed by nitrate reductase / nitrite oxidoreductase, alpha subunit: narG; nitrate reductase / nitrite oxidoreductase, beta subunit: narH; nitrate reductase gamma subunit: narI.
  Ammonia => L-Glutamine. ATP + L-Glutamate + Ammonia <=> ADP + Orthophosphate + L-Glutamine (R00253, EC 6.3.1.2). Catalysed by glutamine synthetase: glnA (C663_1795).
  L-Glutamate <=> Ammonia. L-Glutamate + NAD+ + H2O <=> 2-Oxoglutarate + Ammonia + NADH + H+ (R00243, EC 1.4.1.2). Catalysed by glutamate dehydrogenase: gudB (C663_2172), rocG1 (C663_3685).
  L-Glutamate <=> Ammonia. L-Glutamate + NADP+ + H2O <=> 2-Oxoglutarate + Ammonia + NADPH + H+ (R00248, EC 1.4.1.13). Catalysed by glutamate synthase (NADPH) large chain: gltA1 (C663_1907); glutamate synthase (NADPH) small chain: gltB (C663_1906).
  L-Glutamine => L-Glutamate. 2 L-Glutamate + NADP+ <=> L-Glutamine + 2-Oxoglutarate + NADPH + H+ (R00114, EC 1.4.1.13). Catalysed by glutamate synthase (NADPH) large chain: gltA1; glutamate synthase (NADPH) small chain: gltB.
  CO2 => HCO3-. HCO3- + H+ <=> CO2 + H2O (R10092, EC 4.2.1.1). Catalysed by carbonic anhydrase: yvdA (C663_3354), ytiB (C663_2918).
  2-Nitropropane => Nitrite. Ethylnitronate + Oxygen + Reduced FMN <=> Acetaldehyde + Nitrite + FMN + H2O (R00025, EC 1.13.12.16). Catalysed by nitronate monooxygenase: yrpB (C663_2516).

Other genes on the map:
  narK (C663_3633): nitrite extrusion permease [K02575]
  nasA (C663_0323): nitrate transporter [K02575]

Name of this pathway: Nitrogen metabolism - Bacillus subtilis XF-1
KEGG pathway bsx00910
Class: Metabolism > Energy metabolism

Modules complete in this genome:
  Assimilatory nitrate reduction, nitrate => ammonia (M00531)
